Pathway: Biosynthesis of amino acids - Mycoplasmopsis maculosa
KEGG pathway mmau01230
Organism: Mycoplasmopsis maculosa (Prokaryotes > Bacteria > Mycoplasmatota > Mycoplasmopsis)
Projected from a reference pathway through KEGG orthologs, so not all of it need apply to this organism.
Class: Pathway map

This map presents a modular architecture of the biosynthesis pathways of twenty amino acids, which may be viewed as consisting of the core part and its extensions. The core part is the KEGG module for conversion of three-carbon compounds from glyceraldehyde-3P to pyruvate, together with the pathways around serine and glycine. This KEGG module is the most conserved one in the KEGG MODULE database and is found in almost all the completely sequenced genomes. The extensions are the pathways containing the reaction modules RM001, RM033, RM032, and RM002 for biosynthesis of branched-chain amino acids (left) and basic amino acids (bottom), and the pathways for biosynthesis of histidine and aromatic amino acids (top right). It is interesting to note that the so-called essential amino acids that cannot be synthesized in human and other organisms generally appear in these extensions. Furthermore, the bottom extension of basic amino acids appears to be most divergent containing multiple pathways for lysine biosynthesis and multiple gene sets for arginine biosynthesis.

## Glycolysis, core module involving three-carbon compounds (module M00002, complete in this genome)
1. Glycerone phosphate <=> D-Glyceraldehyde 3-phosphate. D-Glyceraldehyde 3-phosphate <=> Glycerone phosphate (R01015, EC 5.3.1.1). Catalysed by triosephosphate isomerase (TIM): tpiA (NCTC10168_00126).
2. D-Glyceraldehyde 3-phosphate <=> 3-Phospho-D-glyceroyl phosphate. D-Glyceraldehyde 3-phosphate + Orthophosphate + NAD+ <=> 3-Phospho-D-glyceroyl phosphate + NADH + H+ (R01061, EC 1.2.1.12). Catalysed by glyceraldehyde 3-phosphate dehydrogenase (phosphorylating): gap (NCTC10168_00602).
3. 3-Phospho-D-glyceroyl phosphate <=> 3-Phospho-D-glycerate. ATP + 3-Phospho-D-glycerate <=> ADP + 3-Phospho-D-glyceroyl phosphate (R01512, EC 2.7.2.3). Catalysed by phosphoglycerate kinase: pgk (NCTC10168_00261).
4. 3-Phospho-D-glycerate <=> 2-Phospho-D-glycerate. 2-Phospho-D-glycerate <=> 3-Phospho-D-glycerate (R01518, EC 5.4.2.12). Catalysed by 2,3-bisphosphoglycerate-independent phosphoglycerate mutase: pgam (NCTC10168_00509).
5. 2-Phospho-D-glycerate <=> Phosphoenolpyruvate. 2-Phospho-D-glycerate <=> Phosphoenolpyruvate + H2O (R00658, EC 4.2.1.11). Catalysed by enolase 1/2/3: eno (NCTC10168_00681).
6. Phosphoenolpyruvate => Pyruvate. ATP + Pyruvate <=> ADP + Phosphoenolpyruvate (R00200, EC 2.7.1.40). Catalysed by pyruvate kinase: pyk (NCTC10168_00384).

## Further reactions
  L-Methionine => S-Adenosyl-L-methionine. Orthophosphate + Diphosphate + S-Adenosyl-L-methionine <=> ATP + L-Methionine + H2O (R00177, EC 2.5.1.6). Catalysed by S-adenosylmethionine synthetase: metK (NCTC10168_00255).
  Carbamoyl phosphate + L-Ornithine => L-Citrulline. Carbamoyl phosphate + L-Ornithine <=> Orthophosphate + L-Citrulline (R01398, EC 2.1.3.3). Catalysed by ornithine carbamoyltransferase: pyrB (NCTC10168_00235).
  D-Xylulose 5-phosphate <=> D-Ribulose 5-phosphate. D-Ribulose 5-phosphate <=> D-Xylulose 5-phosphate (R01529, EC 5.1.3.1). Catalysed by ribulose-phosphate 3-epimerase: rpe (NCTC10168_00414).
  D-Ribulose 5-phosphate <=> D-Ribose 5-phosphate. D-Ribose 5-phosphate <=> D-Ribulose 5-phosphate (R01056, EC 5.3.1.6). Catalysed by ribose 5-phosphate isomerase B: rpiB (NCTC10168_00631).
  D-Fructose 1,6-bisphosphate <=> D-Glyceraldehyde 3-phosphate. D-Fructose 1,6-bisphosphate <=> Glycerone phosphate + D-Glyceraldehyde 3-phosphate (R01068, EC 4.1.2.13). Catalysed by fructose-bisphosphate aldolase, class II: fba (NCTC10168_00649).
  D-Ribose 5-phosphate => 5-Phospho-alpha-D-ribose 1-diphosphate. ATP + D-Ribose 5-phosphate <=> AMP + 5-Phospho-alpha-D-ribose 1-diphosphate (R01049, EC 2.7.6.1). Catalysed by ribose-phosphate pyrophosphokinase: prs (NCTC10168_00589).
  L-Aspartate => L-Asparagine. ATP + L-Aspartate + Ammonia <=> AMP + Diphosphate + L-Asparagine (R00483, EC 6.3.1.1). Catalysed by aspartate--ammonia ligase: asnA (NCTC10168_00550).
  Glycine <=> L-Serine. 5,10-Methylenetetrahydrofolate + Glycine + H2O <=> Tetrahydrofolate + L-Serine (R00945, EC 2.1.2.1). Catalysed by glycine hydroxymethyltransferase: MCYN0465 (NCTC10168_00377).

## Modules complete in this genome
  Glycolysis, core module involving three-carbon compounds (M00002)
  PRPP biosynthesis, ribose-5P => PRPP (M00005)
